Path2Models BMID000000141461: Taurine and hypotaurine metabolism
Organism: Desulfovibrio africanus str. Walvis Bay
4 reactions and 8 genes.
The model assigns no subsystems; reactions are grouped by the KEGG pathway of their KEGG reaction, so a group may be only a fragment of its pathway. Arrows are two-way because the pipeline did not curate directions.

1. L-Alanine:NAD+ oxidoreductase (deaminating), EC 1.4.1.1
   H2O + L-alanine zwitterion + NAD(+) <-> H(+) + NADH(2-) + NH4(+) + pyruvate  (intracellular)
   Genes: Desaf_1329
   KEGG R00396

2. L-glutamate:NAD+ oxidoreductase (deaminating), EC 1.4.1.2, 1.4.1.3, 1.4.1.4
   H2O + NAD(+) + L-glutamate <-> H(+) + NADH(2-) + NH4(+) + 2-oxoglutarate  (intracellular)
   Genes: Desaf_0973 or Desaf_1752 or Desaf_1805 or Desaf_2454 or Desaf_3067
   KEGG R00243

3. acetyl-CoA:phosphate acetyltransferase, EC 2.3.1.8
   CoA + acetyl phosphate(2-) <-> acetyl-CoA(4-) + phosphate  (intracellular)
   Genes: Desaf_2181
   KEGG R00230

4. ATP:acetate phosphotransferase, EC 2.7.2.1, 2.7.2.15
   acetyl phosphate(2-) + ADP <-> acetate + ATP  (intracellular)
   Genes: Desaf_2180
   KEGG R00315

Genes: Desaf_1329, Desaf_2181, Desaf_2180, Desaf_0973, Desaf_1752, Desaf_1805, Desaf_2454, Desaf_3067